One subsystem of iGC535_modified_cobra (hicsail/COMETS-web), a genome-scale metabolic model of an organism or community that the file does not name: 39 reactions and 30 genes.
The model file names no subsystems; reactions are grouped by the subsystem or pathway that their identifiers have in BiGG, VMH, KEGG or MetaCyc, so a group may be only a fragment of its pathway.

1. O2 transport via diffusion (periplasm)
   O2 [periplasm] <=> O2 [cytosol]
   Genes: none (spontaneous)

2. Copper (Cu +1) ABC transporter (periplasm), EC 3.6.3.54
   ATP [cytosol] + H2O [cytosol] + Cu+ [cytosol] => ADP [cytosol] + H+ [cytosol] + Phosphate [cytosol] + Cu+ [periplasm]
   Genes: ALW85_RS06320

3. Ferroxidase, EC 1.16.3.1
   O2 + 4 H+ + 4 Fe2+ => 2 H2O + 4 Fe3+  (periplasm)
   Genes: ALW85_RS04515

4. Iron (III) transport via ABC system (periplasm to cytoplasm), EC 3.6.3.30
   ATP [cytosol] + H2O [cytosol] + Fe3+ [periplasm] => ADP [cytosol] + H+ [cytosol] + Phosphate [cytosol] + Fe3+ [cytosol]
   Genes: G_ALW85_RS05365 and ALW85_RS05370 and ALW85_RS03035

5. Molybdate transport via ABC system (periplasm), EC 3.6.3.29
   ATP [cytosol] + H2O [cytosol] + Molybdate [periplasm] => ADP [cytosol] + H+ [cytosol] + Molybdate [cytosol] + Phosphate [cytosol]
   Genes: G_ALW85_RS03035 and ALW85_RS03045 and ALW85_RS03040 and ALW85_RS03065

6. Phosphate transport via ABC system (uptake, periplasm), EC 3.6.3.27
   ATP [cytosol] + H2O [cytosol] + Phosphate [periplasm] => ADP [cytosol] + H+ [cytosol] + 2 Phosphate [cytosol]
   Genes: G_ALW85_RS05215 and ALW85_RS05220 and ALW85_RS05210 and ALW85_RS02805

7. Selenatenate transport via ABC system (periplasm)
   ATP [cytosol] + H2O [cytosol] + Selenate [periplasm] => ADP [cytosol] + H+ [cytosol] + Phosphate [cytosol] + Selenate [cytosol]
   Genes: G_ALW85_RS03040 and ALW85_RS03035 and ALW85_RS03065 and ALW85_RS03045

8. Selenite ABC transporter (periplasm)
   ATP [cytosol] + H2O [cytosol] + Selenite [periplasm] => ADP [cytosol] + H+ [cytosol] + Phosphate [cytosol] + Selenite [cytosol]
   Genes: G_ALW85_RS03040 and ALW85_RS03035 and ALW85_RS03065 and ALW85_RS03045

9. Sulfate transport via ABC system (periplasm), EC 3.6.3.25
   ATP [cytosol] + H2O [cytosol] + Sulfate [periplasm] => ADP [cytosol] + H+ [cytosol] + Phosphate [cytosol] + Sulfate [cytosol]
   Genes: ALW85_RS03035

10. Thiosulfate transport via ABC system (periplasm), EC 3.6.3.25
   ATP [cytosol] + H2O [cytosol] + Thiosulfate [periplasm] => ADP [cytosol] + H+ [cytosol] + Phosphate [cytosol] + Thiosulfate [cytosol]
   Genes: ALW85_RS03035

11. Cadmium (Cd+2) transport out via proton antiport (periplasm)
   H+ [periplasm] + Cadmium [cytosol] => H+ [cytosol] + Cadmium [periplasm]
   Genes: ALW85_RS04350

12. Ammonia reversible transport (periplasm)
   Ammonium [periplasm] <=> Ammonium [cytosol]
   Genes: ALW85_RS02365

13. NO transport (diffusion)
   Nitric oxide [periplasm] <=> Nitric oxide [cytosol]

14. Nitrious oxide transport (diffusion)
   Nitrous oxide [periplasm] <=> Nitrous oxide [cytosol]

15. Iron (II) transport via ABC system (periplasm)
   ATP [cytosol] + H2O [cytosol] + Fe2+ [periplasm] => ADP [cytosol] + Fe2+ [cytosol] + H+ [cytosol] + Phosphate [cytosol]
   Genes: ALW85_RS09740

16. Magnesium (Mg+2) ABC transporter (ubtake, periplasm), EC 3.6.3.2
   ATP [cytosol] + H2O [cytosol] + Magnesium [periplasm] => ADP [cytosol] + H+ [cytosol] + Magnesium [cytosol] + Phosphate [cytosol]
   Genes: ALW85_RS03245

17. Magnesium (Mg+2) transport in/out via proton antiport (periplasm)
   2 H+ [cytosol] + Magnesium [periplasm] <=> Magnesium [cytosol] + 2 H+ [periplasm]

18. Cadmium (Cd+2) ABC transporter (periplasm), EC 3.6.3.3, 3.6.3.46
   ATP [cytosol] + H2O [cytosol] + Cadmium [cytosol] => ADP [cytosol] + H+ [cytosol] + Phosphate [cytosol] + Cadmium [periplasm]
   Genes: ALW85_RS06320

19. Sodium transport out via proton antiport (cytoplasm to periplasm)
   Sodium [cytosol] + H+ [periplasm] => H+ [cytosol] + Sodium [periplasm]
   Genes: ALW85_RS03160

20. Sulfate transport in via proton symport (periplasm to cytoplasm)
   H+ [periplasm] + Sulfate [periplasm] => H+ [cytosol] + Sulfate [cytosol]

21. Calcium / sodium antiporter (1:1)
   Calcium [cytosol] + Sodium [periplasm] <=> Sodium [cytosol] + Calcium [periplasm]

22. Iron (+2) transport in via permease (no H+)
   Fe2+ [periplasm] => Fe2+ [cytosol]

23. Magnesium (+2) transport in via diffusion
   Magnesium [periplasm] => Magnesium [cytosol]
   Genes: ALW85_RS08525

24. Chloride transport out via proton antiport (2:1) (periplasm)
   H+ [cytosol] + 2 Chloride [periplasm] => 2 Chloride [cytosol] + H+ [periplasm]

25. Phosphate reversible transport via symport (periplasm)
   H+ [periplasm] + Phosphate [periplasm] => H+ [cytosol] + Phosphate [cytosol]
   Genes: ALW85_RS08520

26. Potassium transport in via proton symport (periplasm)
   H+ [periplasm] + Potassium [periplasm] => H+ [cytosol] + Potassium [cytosol]
   Genes: G_ALW85_RS09560 and ALW85_RS09565

27. Potassium transport out via proton antiport (periplasm)
   Potassium [cytosol] + H+ [periplasm] => H+ [cytosol] + Potassium [periplasm]
   Genes: G_ALW85_RS09900 and ALW85_RS09905 and ALW85_RS09910 and ALW85_RS09915 and ALW85_RS09920 and ALW85_RS09925

28. Potassium ABC transporter (periplasm), EC 3.6.3.10, 3.6.3.12
   ATP [cytosol] + H2O [cytosol] + Potassium [periplasm] => ADP [cytosol] + H+ [cytosol] + Potassium [cytosol] + Phosphate [cytosol]
   Genes: ALW85_RS06320

29. Cobalt (Co+2) transport out via proton antiport (periplasm)
   Co2+ [cytosol] + H+ [periplasm] => H+ [cytosol] + Co2+ [periplasm]
   Genes: ALW85_RS04350

30. Cobalt transport in via permease (no H+)
   Co2+ [periplasm] => Co2+ [cytosol]

31. Cobalt (Co+2) ABC transporter (periplasm)
   ATP [cytosol] + Co2+ [cytosol] + H2O [cytosol] => ADP [cytosol] + H+ [cytosol] + Phosphate [cytosol] + Co2+ [periplasm]
   Genes: ALW85_RS06320

32. Manganese (Mn+2) transport out via proton antiport (periplasm)
   Manganese [cytosol] + H+ [periplasm] => H+ [cytosol] + Manganese [periplasm]
   Genes: ALW85_RS04350

33. Manganese transport in via permease (no H+)
   Manganese [periplasm] => Manganese [cytosol]

34. Zinc (Zn+2) transport out via proton antiport (periplasm)
   Zinc [cytosol] + H+ [periplasm] => H+ [cytosol] + Zinc [periplasm]
   Genes: ALW85_RS04350

35. Zinc (Zn+2) transport via ABC system (periplasm), EC 3.6.3.5
   ATP [cytosol] + H2O [cytosol] + Zinc [periplasm] => ADP [cytosol] + H+ [cytosol] + Phosphate [cytosol] + Zinc [cytosol]
   Genes: ALW85_RS03840

36. Zinc (Zn+2) ABC transporter, efflux (periplasm), EC 3.6.3.5
   ATP [cytosol] + H2O [cytosol] + Zinc [cytosol] => ADP [cytosol] + H+ [cytosol] + Phosphate [cytosol] + Zinc [periplasm]
   Genes: ALW85_RS06320

37. Zinc transport in via permease (no H+)
   Zinc [periplasm] => Zinc [cytosol]

38. Copper (Cu+2) ABC transporter (periplasm), EC 3.6.3, 3.6.3.4
   ATP [cytosol] + Copper [cytosol] + H2O [cytosol] => ADP [cytosol] + H+ [cytosol] + Phosphate [cytosol] + Copper [periplasm]
   Genes: ALW85_RS06320

39. Copper transport in via permease (no H+)
   Copper [periplasm] => Copper [cytosol]

Genes: ALW85_RS06320, ALW85_RS04515, G_ALW85_RS09560, ALW85_RS09565, G_ALW85_RS03035, ALW85_RS03045, ALW85_RS03040, ALW85_RS03065, G_ALW85_RS05215, ALW85_RS05220, ALW85_RS05210, ALW85_RS02805, G_ALW85_RS03040, ALW85_RS03035, ALW85_RS04350, ALW85_RS02365, ALW85_RS09740, ALW85_RS03840, ALW85_RS03245, G_ALW85_RS09900, ALW85_RS09905, ALW85_RS09910, ALW85_RS09915, ALW85_RS09920, ALW85_RS09925, ALW85_RS03160, ALW85_RS08525, G_ALW85_RS05365, ALW85_RS05370, ALW85_RS08520

Subsystem: Inorganic Ion Transport and Metabolism